Cardiolipin Biosynthesis CL(18:2(9Z,12Z)/20:2(11Z,14Z)/18:1(9Z)/20:2(11Z,14Z)) (SMP0217982)

Organism: Homo sapiens
Category: Metabolite Pathway / Metabolic

Summary:
Cardiolipin (CL) is an important component of the inner mitochondrial membrane where it constitutes about 20% of the total lipid composition. It is essential for the optimal function of numerous enzymes that are involved in mitochondrial energy metabolism (Wikipedia). Cardiolipin biosynthesis occurs mainly in the mitochondria, but there also exists an alternative synthesis route for CDP-diacylglycerol that takes place in the endoplasmic reticulum. This second route may supplement this pathway. All membrane-localized enzymes are coloured dark green in the image. First, dihydroxyacetone phosphate (or glycerone phosphate) from glycolysis is used by the cytosolic enzyme glycerol-3-phosphate dehydrogenase [NAD(+)] to synthesize sn-glycerol 3-phosphate. Second, the mitochondrial outer membrane enzyme glycerol-3-phosphate acyltransferase esterifies an acyl-group to the sn-1 position of sn-glycerol 3-phosphate to form 1-acyl-sn-glycerol 3-phosphate (lysophosphatidic acid or LPA). Third, the enzyme 1-acyl-sn-glycerol-3-phosphate acyltransferase converts LPA into phosphatidic acid (PA or 1,2-diacyl-sn-glycerol 3-phosphate) by esterifying an acyl-group to the sn-2 position of the glycerol backbone. PA is then transferred to the inner mitochondrial membrane to continue cardiolipin synthesis. Fourth, magnesium-dependent phosphatidate cytidylyltransferase catalyzes the conversion of PA into CDP-diacylglycerol. Fifth, CDP-diacylglycerol--glycerol-3-phosphate 3-phosphatidyltransferase synthesizes phosphatidylglycerophosphate (PGP). Sixth, phosphatidylglycerophosphatase and protein-tyrosine phosphatase dephosphorylates PGP to form phosphatidylglycerol (PG). Last, cardiolipin synthase catalyzes the synthesis of cardiolipin by transferring a phosphatidyl group from a second CDP-diacylglycerol to PG. It requires a divalent metal cation cofactor.

References:
PMID 16678169, PMID 21173190, PMID 22409430, PMID 16460752, PMID 24549054, PMID 7772607, PMID 14702039, PMID 17974005